v4.1.2 (Halion1/dFBA-Y.lipo): Cysteine and methionine metabolism
Organism: Yarrowia lipolytica
52 reactions and 35 genes.

- 5-(methylsulfanyl)-2,3-dioxopentyl phosphate + 3 H2O -> 4-methylthio-2-oxobutanoate + formate + 6 H+ + phosphate in the cytoplasm. 2,3-diketo-5-methylthio-1-phosphopentane degradation reaction (EC 1.13.11.54, 3.1.3.77), encoded by YALI0D16797g and YALI0A14498g. PMID 14506228. Reaction included due to orthology with S. cerevisiae gene, added by getModelFromHomology
- (2S)-2-isopropyl-3-oxosuccinate + H+ -> 4-methyl-2-oxopentanoate + carbon dioxide in the cytoplasm. 2-oxo-4-methyl-3-carboxypentanoate decarboxylation (EC 2.6.1.42), encoded by YALI0F19910g. Reaction included due to orthology and bidirectional BLAST with S. cerevisiae gene, added by getModelFromHomology
- 2-oxoglutarate + L-leucine <-> 4-methyl-2-oxopentanoate + L-glutamate in the cytoplasm. leucine transaminase (EC 2.6.1.42), encoded by YALI0F19910g. PMID 9748245. Reaction included due to orthology and bidirectional BLAST with S. cerevisiae gene, added by getModelFromHomology
- 2-oxoadipic acid + L-glutamate <-> 2-oxoglutarate + L-2-aminoadipate in the cytoplasm. 2-aminoadipate transaminase (EC 2.6.1.39, 2.6.1.57, 2.6.1.7), encoded by YALI0E08360g or YALI0E20977g or YALI0E28787g. PMID 10714900, 19342587. Reaction included due to orthology and bidirectional BLAST with S. cerevisiae gene, added by getModelFromHomology
- 2-oxoglutarate + L-aspartate <-> L-glutamate + oxaloacetate in the cytoplasm. aspartate transaminase (EC 2.6.1.1), encoded by YALI0B02178g or YALI0F29337g. PMID 1859361. Reaction included due to bidirectional BLAST with S. cerevisiae gene, added by getModelFromHomology
- ATP + L-cysteine + L-glutamate -> ADP + H+ + L-gamma-glutamyl-L-cysteine + phosphate in the cytoplasm. gamma-glutamylcysteine synthetase (EC 6.3.2.2), encoded by YALI0E30129g. Reaction included due to orthology and bidirectional BLAST with S. cerevisiae gene, added by getModelFromHomology
- ATP + L-gamma-glutamyl-L-cysteine + L-glycine -> ADP + glutathione + H+ + phosphate in the cytoplasm. glutathione synthetase (EC 6.3.2.3), encoded by YALI0C17831g. Reaction included due to orthology and bidirectional BLAST with S. cerevisiae gene, added by getModelFromHomology
- 2-oxoglutarate + L-isoleucine <-> (S)-3-methyl-2-oxopentanoate + L-glutamate in the cytoplasm. isoleucine transaminase (EC 2.6.1.42), encoded by YALI0F19910g. PMID 8798704. Reaction included due to orthology and bidirectional BLAST with S. cerevisiae gene, added by getModelFromHomology
- 2-oxoglutarate + L-phenylalanine <-> keto-phenylpyruvate + L-glutamate in the cytoplasm. phenylalanine transaminase (EC 2.6.1.39, 2.6.1.57), encoded by YALI0E20977g. PMID 9491082, 9491083. Reaction included due to orthology and bidirectional BLAST with S. cerevisiae gene, added by getModelFromHomology
- 3-(4-hydroxyphenyl)pyruvate + L-glutamate <-> 2-oxoglutarate + L-tyrosine in the cytoplasm. tyrosine transaminase (EC 2.6.1.39, 2.6.1.57), encoded by YALI0E20977g. PMID 9491082, 9491083. Reaction included due to orthology and bidirectional BLAST with S. cerevisiae gene, added by getModelFromHomology
- 2-oxoglutarate + erythro-4-hydroxy-L-glutamic acid -> L-glutamate + 4-hydroxy-2-oxoglutarate in the cytoplasm. L-erythro-4-hydroxyglutamate:2-oxoglutarate aminotransferase (EC 2.6.1.1), encoded by YALI0B02178g or YALI0F29337g. Reaction included due to bidirectional BLAST with S. cerevisiae gene, added by getModelFromHomology
- 2-oxoglutarate + L-valine <-> 3-methyl-2-oxobutanoate + L-glutamate in the cytoplasm. valine transaminase (EC 2.6.1.42), encoded by YALI0F19910g. PMID 9748245. Reaction included due to orthology and bidirectional BLAST with S. cerevisiae gene, added by getModelFromHomology
- 2-oxoglutarate + L-tryptophan -> indole-3-pyruvate + L-glutamate in the cytoplasm. tryptophan transaminase (EC 2.6.1.39, 2.6.1.57), encoded by YALI0E20977g. PMID 9491082, 9491083. Reaction included due to orthology and bidirectional BLAST with S. cerevisiae gene, added by getModelFromHomology
- (S)-malate + NAD <-> H+ + NADH + oxaloacetate in the cytoplasm. malate dehydrogenase, cytoplasmic (EC 1.1.1.37), encoded by YALI0E14190g. PMID 11914276. Reaction included due to bidirectional BLAST with S. cerevisiae gene, added by getModelFromHomology
- (2S)-2-isopropyl-3-oxosuccinate + H+ -> 4-methyl-2-oxopentanoate + carbon dioxide in the mitochondrion. 2-oxo-4-methyl-3-carboxypentanoate decarboxylation (EC 2.6.1.42), encoded by YALI0D01265g. Reaction included due to orthology and bidirectional BLAST with S. cerevisiae gene, added by getModelFromHomology
- 2-oxoglutarate + L-leucine <-> 4-methyl-2-oxopentanoate + L-glutamate in the mitochondrion. leucine transaminase (EC 2.6.1.42), encoded by YALI0D01265g. PMID 8798704. Reaction included due to orthology and bidirectional BLAST with S. cerevisiae gene, added by getModelFromHomology
- L-glutamate + oxaloacetate -> 2-oxoglutarate + L-aspartate in the mitochondrion. aspartate transaminase (EC 2.6.1.1), encoded by YALI0B02178g or YALI0F29337g. PMID 1482685. Reaction included due to orthology with S. cerevisiae gene
- 2-oxoglutarate + L-isoleucine <-> (S)-3-methyl-2-oxopentanoate + L-glutamate in the mitochondrion. isoleucine transaminase (EC 2.6.1.42), encoded by YALI0D01265g. PMID 8798704. Reaction included due to orthology and bidirectional BLAST with S. cerevisiae gene, added by getModelFromHomology
- 2-oxoglutarate + L-valine <-> 3-methyl-2-oxobutanoate + L-glutamate in the mitochondrion. valine transaminase, mitochondiral (EC 2.6.1.42), encoded by YALI0D01265g. PMID 9748245. Reaction included due to orthology and bidirectional BLAST with S. cerevisiae gene, added by getModelFromHomology
- 2-oxoglutarate + erythro-4-hydroxy-L-glutamic acid -> L-glutamate + 4-hydroxy-2-oxoglutarate in the mitochondrion. L-erythro-4-hydroxyglutamate:2-oxoglutarate aminotransferase (EC 2.6.1.1), encoded by YALI0B02178g or YALI0F29337g. Reaction included due to orthology with S. cerevisiae gene
- ATP + L-aspartate -> 4-phospho-L-aspartate + ADP in the cytoplasm. aspartate kinase (EC 2.7.2.4), encoded by YALI0D11704g. PMID 9315655. Reaction included due to orthology and bidirectional BLAST with S. cerevisiae gene, added by getModelFromHomology
- 4-phospho-L-aspartate + H+ + NADPH -> L-aspartate 4-semialdehyde + NADP(+) + phosphate in the cytoplasm. aspartate-semialdehyde dehydrogenase (EC 1.2.1.11), encoded by YALI0D13596g. PMID 2570346. Reaction included due to orthology and bidirectional BLAST with S. cerevisiae gene, added by getModelFromHomology
- H+ + L-aspartate 4-semialdehyde + NADH -> L-homoserine + NAD in the cytoplasm. homoserine dehydrogenase (NADH) (EC 1.1.1.3), encoded by YALI0D01089g. PMID 8500624, 11341914. Reaction included due to orthology and bidirectional BLAST with S. cerevisiae gene, added by getModelFromHomology
- acetyl-CoA + L-homoserine -> coenzyme A + O-acetyl-L-homoserine in the cytoplasm. homoserine O-trans-acetylase (EC 2.3.1.31), encoded by YALI0E00836g. PMID 16232856. Reaction included due to orthology and bidirectional BLAST with S. cerevisiae gene, added by getModelFromHomology
- L-cysteine + O-acetyl-L-homoserine -> acetate + H+ + L-cystathionine in the cytoplasm. cystathionine gamma-synthase (EC 2.5.1.48), encoded by YALI0D17402g. PMID 10821189. Reaction included due to orthology and bidirectional BLAST with S. cerevisiae gene, added by getModelFromHomology
- H2O + L-cystathionine -> ammonium + L-homocysteine + pyruvate in the cytoplasm. cystathionine b-lyase (EC 4.4.1.8), encoded by YALI0D00605g. PMID 10922376. Reaction included due to orthology and bidirectional BLAST with S. cerevisiae gene, added by getModelFromHomology
- 5-methyltetrahydropteroyltri-L-glutamic acid + L-homocysteine -> L-methionine + tetrahydropteroyltri-L-glutamic acid in the cytoplasm. 5-methyltetrahydropteroyltriglutamate-homocysteine S-methyltransferase (EC 2.1.1.14), encoded by YALI0E12683g. PMID 3542720. Reaction included due to orthology and bidirectional BLAST with S. cerevisiae gene, added by getModelFromHomology
- ATP + H2O + L-methionine -> diphosphate + phosphate + S-adenosyl-L-methionine in the cytoplasm. methionine adenosyltransferase (EC 2.5.1.6), encoded by YALI0B14509g. PMID 194884. Reaction included due to orthology and bidirectional BLAST with S. cerevisiae gene, added by getModelFromHomology
- H+ + S-adenosyl-L-methionine -> carbon dioxide + S-adenosylmethioninamine in the cytoplasm. adenosylmethionine decarboxylase (EC 4.1.1.50), encoded by YALI0E20361g. PMID 3087344. Reaction included due to orthology with S. cerevisiae gene, added by getModelFromHomology
- putrescine + S-adenosylmethioninamine -> 5'-S-methyl-5'-thioadenosine + H+ + spermidine in the cytoplasm. spermidine synthase (EC 2.5.1.16), encoded by YALI0E04763g or YALI0E33143g.
- 5'-S-methyl-5'-thioadenosine + phosphate -> adenine + S-methyl-5-thio-alpha-D-ribose 1-phosphate in the cytoplasm. 5'-methylthioadenosine phosphorylase (EC 2.4.2.28), encoded by YALI0B13420g. PMID 14506228. Reaction included due to orthology and bidirectional BLAST with S. cerevisiae gene, added by getModelFromHomology
- S-adenosylmethioninamine + spermidine -> 5'-S-methyl-5'-thioadenosine + H+ + spermine in the cytoplasm. spermine synthase (EC 2.5.1.22), encoded by YALI0E04763g or YALI0E33143g.
- L-homocysteine + S-adenosyl-L-methionine -> H+ + L-methionine + S-adenosyl-L-homocysteine in the cytoplasm. homocysteine S-methyltransferase (EC 2.1.1.10), encoded by YALI0F25641g. PMID 11013242. Reaction included due to orthology with S. cerevisiae gene, added by getModelFromHomology
- H2O + S-adenosyl-L-homocysteine -> adenosine + L-homocysteine in the cytoplasm. adenosylhomocysteinase (EC 3.3.1.1), encoded by YALI0F11759g. PMID 15556636. Reaction included due to orthology and bidirectional BLAST with S. cerevisiae gene, added by getModelFromHomology
- L-homocysteine + L-serine -> H2O + L-cystathionine in the cytoplasm. cystathionine beta-synthase (EC 4.2.1.22), encoded by YALI0E09108g. PMID 10766767. Reaction included due to orthology and bidirectional BLAST with S. cerevisiae gene, added by getModelFromHomology
- H2O + L-cystathionine -> 2-oxobutanoate + ammonium + L-cysteine in the cytoplasm. cystathionine g-lyase (EC 4.4.1.1), encoded by YALI0D00605g or YALI0F05874g. PMID 1577698.
- L-cysteine + O-succinyl-L-homoserine <-> H+ + L-cystathionine + succinate in the cytoplasm. O-succinylhomoserine lyase (L-cysteine) (EC 4.4.1.1), encoded by YALI0D00605g or YALI0F05874g. PMID 8511969.
- 5-methyltetrahydrofolate + L-homocysteine -> H+ + L-methionine + THF in the cytoplasm. methionine synthase (EC 2.1.1.14), encoded by YALI0E12683g. PMID 16083849. Reaction included due to orthology and bidirectional BLAST with S. cerevisiae gene, added by getModelFromHomology
- methanethiol + O-acetyl-L-homoserine -> acetate + H+ + L-methionine in the cytoplasm. O-acetylhomoserine (thiol)-lyase (EC 2.5.1.47, 2.5.1.49), encoded by YALI0D25168g. PMID 15042590. Reaction included due to orthology and bidirectional BLAST with S. cerevisiae gene, added by getModelFromHomology
- hydrogen sulfide + O-acetyl-L-homoserine -> acetate + H+ + L-homocysteine in the cytoplasm. O-acetylhomoserine (thiol)-lyase (EC 2.5.1.47, 2.5.1.49), encoded by YALI0D25168g. PMID 15042590. Reaction included due to orthology and bidirectional BLAST with S. cerevisiae gene, added by getModelFromHomology
- H+ + L-aspartate 4-semialdehyde + NADPH -> L-homoserine + NADP(+) in the cytoplasm. homoserine dehydrogenase (NADP) (EC 1.1.1.3), encoded by YALI0D01089g. PMID 8500624. Reaction included due to orthology and bidirectional BLAST with S. cerevisiae gene, added by getModelFromHomology
- hydrogen sulfide + O-acetyl-L-serine -> acetate + H+ + L-cysteine in the cytoplasm. cysteine synthase (EC 2.5.1.47, 2.5.1.49), encoded by YALI0D25168g. PMID 21623372, 7765825. Reaction included due to orthology and bidirectional BLAST with S. cerevisiae gene, added by getModelFromHomology
- L-serine -> ammonium + pyruvate in the cytoplasm. L-serine deaminase (EC 4.3.1.17, 4.3.1.19), encoded by YALI0E10307g. PMID 2194168. Reaction included due to bidirectional BLAST with S. cerevisiae gene, added by getModelFromHomology
- L-threonine -> 2-oxobutanoate + ammonium in the cytoplasm. L-threonine deaminase (EC 4.3.1.17, 4.3.1.19), encoded by YALI0E10307g. PMID 1628804. Reaction included due to bidirectional BLAST with S. cerevisiae gene, added by getModelFromHomology
- (S)-malate + NAD <-> H+ + NADH + oxaloacetate in the mitochondrion. malate dehydrogenase (EC 1.1.1.37), encoded by YALI0D16753g or YALI0E14190g. PMID 9175438.
- (S)-malate + NAD <-> H+ + NADH + oxaloacetate in the peroxisome. malate dehydrogenase, peroxisomal (EC 1.1.1.37), encoded by YALI0D16753g or YALI0E14190g. PMID 9175438. Reaction included due to bidirectional BLAST with S. cerevisiae gene, added by getModelFromHomology
- 2-oxoglutarate + L-aspartate <-> L-glutamate + oxaloacetate in the peroxisome. aspartate transaminase (EC 2.6.1.1), encoded by YALI0B02178g or YALI0F29337g. PMID 9288922. Reaction included due to bidirectional BLAST with S. cerevisiae gene, added by getModelFromHomology
- 3-(4-hydroxyphenyl)pyruvate + L-glutamate -> 2-oxoglutarate + L-tyrosine in the peroxisome. tyrosine transaminase (EC 2.6.1.1), encoded by YALI0B02178g or YALI0F29337g. Reaction included due to bidirectional BLAST with S. cerevisiae gene, added by getModelFromHomology
- 2-oxoglutarate + erythro-4-hydroxy-L-glutamic acid -> 4-hydroxy-2-oxoglutarate + L-glutamate in the peroxisome. L-erythro-4-hydroxyglutamate:2-oxoglutarate aminotransferase (EC 2.6.1.1), encoded by YALI0B02178g or YALI0F29337g. Reaction included due to bidirectional BLAST with S. cerevisiae gene, added by getModelFromHomology
- nicotinamide ribose + phosphate -> alpha-D-ribose 1-phosphate + H+ + nicotinamide in the cytoplasm. purine-nucleoside phosphorylase (EC 2.4.2.1, 2.4.2.28, 3.2.2.3), encoded by YALI0F03597g and YALI0B13420g and YALI0F30129g. PMID 17482543. Reaction included due to orthology and bidirectional BLAST with S. cerevisiae gene, added by getModelFromHomology
- O-succinyl-L-homoserine -> 2-oxobutanoate + ammonium + succinate in the cytoplasm. O-succinylhomoserine lyase (elimination) (EC 2.5.1.48), encoded by YALI0C22088g or YALI0D17402g. Reaction curated by previous model reconstruction (iNL895, iYL619_PCP, etc.)
- L-serine -> H2O + dehydroalanine in the cytoplasm. L-Serine hydro-lyase (EC 4.3.1.17), encoded by YALI0E10307g or YALI0B16214g. Reaction included from KEGG